One subsystem of 4E07 (sirno/niche_expansion_data), a genome-scale metabolic model of an organism or community that the file does not name: 3 reactions.
The model file names no subsystems; reactions are grouped by the subsystem or pathway that their identifiers have in BiGG, VMH, KEGG or MetaCyc, so a group may be only a fragment of its pathway.

- Methanesulfonate + O2 + Flavin mononucleotide reduced -> Formaldehyde + FMN + H+ + H2O + Sulfite in the cytosol. FmnRD dependent monooxygenase  methanesulfonate, no gene assigned.
- O2 + Flavin mononucleotide reduced + Hexanesulfonate -> FMN + H+ + H2O + Sulfite + Hexanal in the cytosol. FMN dependent monooxygenase  hexanesulfonate, no gene assigned.
- O2 + Taurine + Flavin mononucleotide reduced -> FMN + H+ + H2O + Sulfite + Aminoacetaldehyde in the cytosol. FMN dependent monooxygenase  taurine, no gene assigned.

Subsystem: Phosphate and sulfur